One subsystem of Path2Models BMID000000142307, a genome-scale metabolic model of Bacillus licheniformis (strain DSM 13 / ATCC 14580): 1 reaction and 1 gene.
The model assigns no subsystems; reactions are grouped by the KEGG pathway of their KEGG reaction, so a group may be only a fragment of its pathway. Arrows are two-way because the pipeline did not curate directions.

reaction | equation | compartment | EC | gene rule | PMID
Chloroacetic acid halidohydrolase | H(+) + glycolate + Cl(-) ⇌ chloroacetate + H2O | intracellular | 3.8.1.10, 3.8.1.2, 3.8.1.3, 3.8.1.9 | BLi00219 | -

Subsystem: Chlorocyclohexane and chlorobenzene degradation